streptorubin B biosynthesis in an organism or community that the file does not name
Subsystem of C_acetobutylicum (DriesClose/Validation-PaRMMoSaHN), a genome-scale metabolic model of an organism or community that the file does not name. It holds 59 reactions and 10 genes.

1. Dodecanoyl-[acyl-carrier protein]:malonyl-CoA C-acyltransferase(decarboxylating, oxoacyl- and enoyl-reducing) (rxn05324_c0), EC 1.3.1.9
   H+ + NADH + (2E)-Dodecenoyl-[acp] => NAD + Dodecanoyl-ACP  (cytosol)
   Genes: BCPNCO_02550 or BCPNCO_18240 or BCPNCO_18245
   KEGG R04724; MetaNetX MNXR109080

2. dodecanoyl-[acyl-carrier-protein]:malonyl-[acyl-carrier-protein] C-acyltransferase (decarboxylating) (rxn05345_c0), EC 2.3.1.179, 2.3.1.41
   H+ + Dodecanoyl-ACP + Malonyl-acyl-carrierprotein- => CO2 + 3-oxotetradecanoyl-acp + ACP  (cytosol)
   Genes: BCPNCO_10345 or BCPNCO_18235 or BCPNCO_18240 or BCPNCO_18245 or BCPNCO_18260 or BCPNCO_19560
   KEGG R04726; MetaNetX MNXR109082

3. (3R)-3-Hydroxytetradecanoyl-[acyl-carrier-protein]:NADP+ oxidoreductase (rxn05342_c0), EC 2.3.1.85, 2.3.1.86
   NADP + HMA <=> H+ + NADPH + 3-oxotetradecanoyl-acp  (cytosol)
   Genes: BCPNCO_02035 or BCPNCO_13265 or BCPNCO_18240 or BCPNCO_18245
   KEGG R04566; MetaNetX MNXR94944

4. acetyl-CoA:[acyl-carrier-protein] S-acetyltransferase (rxn05349_c0), EC 2.3.1.180
   Acetyl-CoA + ACP <=> CoA + Acetyl-ACP  (cytosol)
   Genes: BCPNCO_18240 or BCPNCO_18245 or BCPNCO_18260
   KEGG R01624; MetaNetX MNXR95376

5. Acyl-[acyl-carrier-protein]:malonyl-[acyl-carrier-protein] C-acyltransferase (decarboxylating) (rxn05347_c0), EC 2.3.1.179, 2.3.1.41
   H+ + Malonyl-acyl-carrierprotein- + Acetyl-ACP => CO2 + Acetoacetyl-ACP + ACP  (cytosol)
   Genes: BCPNCO_10345 or BCPNCO_18235 or BCPNCO_18240 or BCPNCO_18245 or BCPNCO_18260 or BCPNCO_19560
   KEGG R04355; MetaNetX MNXR100912

6. (3R)-3-Hydroxybutanoyl-[acyl-carrier protein]:NADP+ oxidoreductase (rxn05339_c0), EC 2.3.1.85, 2.3.1.86
   NADP + (R)-3-Hydroxybutanoyl-[acyl-carrier protein] <=> H+ + NADPH + Acetoacetyl-ACP  (cytosol)
   Genes: BCPNCO_02035 or BCPNCO_13265 or BCPNCO_18240 or BCPNCO_18245
   KEGG R04533; MetaNetX MNXR94951

7. (3R)-3-Hydroxybutanoyl-[acyl-carrier-protein] hydro-lyase (rxn05329_c0), EC 4.2.1.59, 4.2.1.58, 4.2.1.60, 4.2.1.61
   (R)-3-Hydroxybutanoyl-[acyl-carrier protein] => H2O + But-2-enoyl-[acyl-carrier protein]  (cytosol)
   Genes: BCPNCO_18225
   KEGG R04428; MetaNetX MNXR94886

8. Butyryl-[acyl-carrier protein]:malonyl-CoA C-acyltransferase(decarboxylating, oxoacyl- and enoyl-reducing) (rxn05322_c0), EC 1.3.1.9
   H+ + NADH + But-2-enoyl-[acyl-carrier protein] => NAD + Butyryl-ACP  (cytosol)
   Genes: BCPNCO_02550 or BCPNCO_18240 or BCPNCO_18245
   KEGG R04429; MetaNetX MNXR108883

9. butyryl-[acyl-carrier protein]:malonyl-[acyl-carrier-protein] C-acyltransferase (decarboxylating) (rxn05346_c0), EC 2.3.1.179, 2.3.1.41
   H+ + Butyryl-ACP + Malonyl-acyl-carrierprotein- => CO2 + 3-Oxohexanoyl-[acp] + ACP  (cytosol)
   Genes: BCPNCO_10345 or BCPNCO_18235 or BCPNCO_18240 or BCPNCO_18245 or BCPNCO_18260 or BCPNCO_19560
   KEGG R04952; MetaNetX MNXR109245

10. (3R)-3-Hydroxyhexanoyl-[acyl-carrier-protein]:NADP+ oxidoreductase (rxn05337_c0), EC 2.3.1.85, 2.3.1.86
   NADP + D-3-Hydroxyhexanoyl-[acp] <=> H+ + NADPH + 3-Oxohexanoyl-[acp]  (cytosol)
   Genes: BCPNCO_02035 or BCPNCO_13265 or BCPNCO_18240 or BCPNCO_18245
   KEGG R04953; MetaNetX MNXR94952

11. 3-hydroxyacyl-[acyl-carrier-protein] dehydratase (n-C4:0) (rxn07981_c0), EC 4.2.1.59, 4.2.1.58, 4.2.1.60, 4.2.1.61
   (R)-3-Hydroxyacyl-[acyl-carrier protein] <=> H2O + But-2-enoyl-[acyl-carrier protein]  (cytosol)
   Genes: BCPNCO_18225

12. (3R)-3-Hydroxybutanoyl-[acyl-carrier-protein] hydro-lyase (rxn05330_c0), EC 2.3.1.85, 2.3.1.86
   D-3-Hydroxyhexanoyl-[acp] <=> H2O + (2E)-Hexenoyl-[acp]  (cytosol)
   Genes: BCPNCO_18225 or BCPNCO_18240 or BCPNCO_18245
   KEGG R04954; MetaNetX MNXR94887

13. Hexanoyl-[acyl-carrier protein]:malonyl-CoA C-acyltransferase(decarboxylating, oxoacyl- and enoyl-reducing) (rxn05326_c0), EC 1.3.1.9
   H+ + NADH + (2E)-Hexenoyl-[acp] => NAD + Hexanoyl-ACP  (cytosol)
   Genes: BCPNCO_02550 or BCPNCO_18240 or BCPNCO_18245
   KEGG R04955; MetaNetX MNXR109246

14. hexanoyl-[acyl-carrier protein]:malonyl-[acyl-carrier-protein] C-acyltransferase (decarboxylating) (rxn05350_c0), EC 2.3.1.179, 2.3.1.41
   H+ + Hexanoyl-ACP + Malonyl-acyl-carrierprotein- => CO2 + 3-oxooctanoyl-acp + ACP  (cytosol)
   Genes: BCPNCO_10345 or BCPNCO_18235 or BCPNCO_18240 or BCPNCO_18245 or BCPNCO_18260 or BCPNCO_19560
   KEGG R04957; MetaNetX MNXR109248

15. (3R)-3-Hydroxyoctanoyl-[acyl-carrier-protein]:NADP+ oxidoreductase (rxn05341_c0), EC 2.3.1.85, 2.3.1.86
   NADP + (R)-3-Hydroxyoctanoyl-[acyl-carrier protein] <=> H+ + NADPH + 3-oxooctanoyl-acp  (cytosol)
   Genes: BCPNCO_02035 or BCPNCO_13265 or BCPNCO_18240 or BCPNCO_18245
   KEGG R04536; MetaNetX MNXR94953

16. (3R)-3-Hydroxypalmitoyl-[acyl-carrier-protein] hydro-lyase (rxn05332_c0), EC 2.3.1.85, 2.3.1.86
   R-3-hydroxypalmitoyl-acyl-carrierprotein- <=> H2O + (2E)-Hexadecenoyl-[acp]  (cytosol)
   Genes: BCPNCO_18225 or BCPNCO_18240 or BCPNCO_18245
   KEGG R04544; MetaNetX MNXR94881

17. Hexadecanoyl-[acyl-carrier protein]:malonyl-CoA C-acyltransferase(decarboxylating, oxoacyl- and enoyl-reducing) (rxn05328_c0), EC 1.3.1.9
   H+ + NADH + (2E)-Hexadecenoyl-[acp] => NAD + hexadecanoyl-acp  (cytosol)
   Genes: BCPNCO_02550 or BCPNCO_18240 or BCPNCO_18245
   KEGG R04969; MetaNetX MNXR109258

18. trans hexadecenoyl-[acp] reductase (rxn08392_c0), EC 1.3.1.9
   H+ + NADH + (2E)-Hexadecenoyl-[acp] => NAD + Palmitoyl-ACP  (cytosol)
   Genes: BCPNCO_02550

19. 3-oxoacyl-[acyl-carrier-protein] synthase (n-C18:0) (rxn08001_c0), EC 2.3.1.179, 2.3.1.41
   H+ + Malonyl-acyl-carrierprotein- + Palmitoyl-ACP => CO2 + ACP + 3-Oxooctadecanoyl-[acyl-carrier protein]  (cytosol)
   Genes: BCPNCO_10345 or BCPNCO_18235 or BCPNCO_19560

20. 3-oxoacyl-[acyl-carrier-protein] reductase (n-C18:0) (rxn07992_c0), EC 1.1.1.100
   H+ + NADPH + 3-Oxooctadecanoyl-[acyl-carrier protein] <=> NADP + R-3-Hydroxyoctadecanoyl-acyl-carrierprotein-  (cytosol)
   Genes: BCPNCO_02035 or BCPNCO_13265

21. 3-hydroxyacyl-[acyl-carrier-protein] dehydratase (n-C18:0) (rxn07979_c0), EC 4.2.1.59, 4.2.1.58, 4.2.1.60, 4.2.1.61
   R-3-Hydroxyoctadecanoyl-acyl-carrierprotein- => H2O + trans-octadec-2-enoyl-[acyl-carrier protein]  (cytosol)
   Genes: BCPNCO_18225
   KEGG R07764; MetaNetX MNXR94883

22. (3R)-3-Hydroxybutanoyl-[acyl-carrier-protein] hydro-lyase (rxn05334_c0), EC 2.3.1.85, 2.3.1.86
   (R)-3-Hydroxyoctanoyl-[acyl-carrier protein] => H2O + (2E)-Octenoyl-[acp]  (cytosol)
   Genes: BCPNCO_18225 or BCPNCO_18240 or BCPNCO_18245
   KEGG R04537; MetaNetX MNXR94888

23. Octanoyl-[acyl-carrier protein]:malonyl-CoA C-acyltransferase(decarboxylating, oxoacyl- and enoyl-reducing) (rxn05325_c0), EC 1.3.1.9
   H+ + NADH + (2E)-Octenoyl-[acp] => NAD + Octanoyl-ACP  (cytosol)
   Genes: BCPNCO_02550 or BCPNCO_18240 or BCPNCO_18245
   KEGG R04958; MetaNetX MNXR109249

24. Octanoyl-[acyl-carrier protein]:malonyl-[acyl-carrier-protein] C-acyltransferase (decarboxylating) (rxn05343_c0), EC 2.3.1.179, 2.3.1.41
   H+ + Octanoyl-ACP + Malonyl-acyl-carrierprotein- => CO2 + 3-oxodecanoyl-acp + ACP  (cytosol)
   Genes: BCPNCO_10345 or BCPNCO_18235 or BCPNCO_18240 or BCPNCO_18245 or BCPNCO_18260 or BCPNCO_19560
   KEGG R04960; MetaNetX MNXR109251

25. (3R)-3-Hydroxydecanoyl-[acyl-carrier-protein]:NADP+ oxidoreductase (rxn05338_c0), EC 2.3.1.85, 2.3.1.86
   H+ + NADPH + 3-oxodecanoyl-acp => NADP + (R)-3-Hydroxydecanoyl-[acyl-carrier protein]  (cytosol)
   Genes: BCPNCO_02035 or BCPNCO_13265 or BCPNCO_18240 or BCPNCO_18245
   KEGG R04534; MetaNetX MNXR94941

26. (3R)-3-Hydroxybutanoyl-[acyl-carrier-protein] hydro-lyase (rxn05333_c0), EC 2.3.1.85, 2.3.1.86
   (R)-3-Hydroxydecanoyl-[acyl-carrier protein] <=> H2O + (2E)-Decenoyl-[acp]  (cytosol)
   Genes: BCPNCO_18225 or BCPNCO_18240 or BCPNCO_18245
   KEGG R04535; MetaNetX MNXR94876

27. Decanoyl-[acyl-carrier protein]:malonyl-CoA C-acyltransferase(decarboxylating, oxoacyl- and enoyl-reducing) (rxn05327_c0), EC 1.3.1.9
   H+ + NADH + (2E)-Decenoyl-[acp] => NAD + Decanoyl-ACP  (cytosol)
   Genes: BCPNCO_02550 or BCPNCO_18240 or BCPNCO_18245
   KEGG R04961; MetaNetX MNXR109252

28. Decanoyl-[acyl-carrier protein]:malonyl-[acyl-carrier-protein] C-acyltransferase (decarboxylating) (rxn05348_c0), EC 2.3.1.179, 2.3.1.41
   H+ + Decanoyl-ACP + Malonyl-acyl-carrierprotein- => CO2 + 3-oxododecanoyl-acp + ACP  (cytosol)
   Genes: BCPNCO_10345 or BCPNCO_18235 or BCPNCO_18240 or BCPNCO_18245 or BCPNCO_18260 or BCPNCO_19560
   KEGG R04963; MetaNetX MNXR109254

29. (3R)-3-Hydroxydodecanoyl-[acyl-carrier-protein]:NADP+ oxidoreductase (rxn05340_c0), EC 2.3.1.85, 2.3.1.86
   NADP + D-3-Hydroxydodecanoyl-[acp] <=> H+ + NADPH + 3-oxododecanoyl-acp  (cytosol)
   Genes: BCPNCO_02035 or BCPNCO_13265 or BCPNCO_18240 or BCPNCO_18245
   KEGG R04964; MetaNetX MNXR94942

30. (3R)-3-Hydroxypalmitoyl-[acyl-carrier-protein] hydro-lyase (rxn05335_c0), EC 2.3.1.85, 2.3.1.86
   HMA <=> H2O + (2E)-Tetradecenoyl-[acp]  (cytosol)
   Genes: BCPNCO_18225 or BCPNCO_18240 or BCPNCO_18245
   KEGG R04568; MetaNetX MNXR94879

31. Tetradecanoyl-[acyl-carrier protein]:malonyl-CoA C-acyltransferase(decarboxylating, oxoacyl- and enoyl-reducing) (rxn05323_c0), EC 1.3.1.9
   H+ + NADH + (2E)-Tetradecenoyl-[acp] => NAD + Myristoyl-ACP  (cytosol)
   Genes: BCPNCO_02550 or BCPNCO_18240 or BCPNCO_18245
   KEGG R04966; MetaNetX MNXR109255

32. Tetradecanoyl-[acyl-carrier protein]:malonyl-[acyl-carrier-protein] C-acyltransferase (decarboxylating) (rxn05344_c0), EC 2.3.1.179, 2.3.1.41
   H+ + Myristoyl-ACP + Malonyl-acyl-carrierprotein- => CO2 + 3-oxohexadecanoyl-acp + ACP  (cytosol)
   Genes: BCPNCO_10345 or BCPNCO_18235 or BCPNCO_18240 or BCPNCO_18245 or BCPNCO_18260 or BCPNCO_19560
   KEGG R04968; MetaNetX MNXR109257

33. (3R)-3-Hydroxypalmitoyl-[acyl-carrier-protein]:NADP+ oxidoreductase (rxn05336_c0), EC 2.3.1.85, 2.3.1.86
   NADP + R-3-hydroxypalmitoyl-acyl-carrierprotein- <=> H+ + NADPH + 3-oxohexadecanoyl-acp  (cytosol)
   Genes: BCPNCO_02035 or BCPNCO_13265 or BCPNCO_18240 or BCPNCO_18245
   KEGG R04543; MetaNetX MNXR94946

34. acyl-[acyl-carrier-protein]:NAD+ oxidoreductase (rxn05994_c0), EC 1.3.1.9
   H+ + NADH + trans-2,3-Dehydroacyl-[acyl-carrier protein] => NAD + Acyl-[acyl-carrier protein]  (cytosol)
   Genes: BCPNCO_02550
   KEGG R01403; MetaNetX MNXR106970

35. (3R)-3-Hydroxypalmitoyl-[acyl-carrier protein] hydro-lyase (rxn06698_c0), EC 4.2.1.59, 4.2.1.58, 4.2.1.60, 4.2.1.61
   R-3-hydroxypalmitoyl-acyl-carrierprotein- <=> H2O + 2-Hexadecenoyl-[acyl-carrier protein]  (cytosol)
   Genes: BCPNCO_18225

36. rxn07579 (rxn07579_c0), EC 1.3.1.9
   H+ + NADH + (2E)-Octadecenoyl-[acp] => NAD + Stearoyl-[acyl-carrier protein]  (cytosol)
   Genes: BCPNCO_02550
   KEGG R07765; MetaNetX MNXR111353

37. 3-oxoacyl-[acyl-carrier-protein] synthase (n-C12:1) (rxn07997_c0), EC 2.3.1.179, 2.3.1.41
   H+ + Malonyl-acyl-carrierprotein- + cis-dec-3-enoyl-[acyl-carrier protein] => CO2 + ACP + 3-oxo-cis-dodec-5-enoyl-[acyl-carrier protein]  (cytosol)
   Genes: BCPNCO_10345 or BCPNCO_18235 or BCPNCO_19560

38. 3-oxoacyl-[acyl-carrier-protein] reductase (n-C12:1) (rxn07987_c0), EC 1.1.1.100
   H+ + NADPH + 3-oxo-cis-dodec-5-enoyl-[acyl-carrier protein] <=> NADP + (R)-3-hydroxy-cis-dodec-5-enoyl-[acyl-carrier protein]  (cytosol)
   Genes: BCPNCO_02035 or BCPNCO_13265

39. 3-hydroxyacyl-[acyl-carrier-protein] dehydratase (n-C12:1) (rxn07976_c0), EC 4.2.1.59, 4.2.1.58, 4.2.1.60, 4.2.1.61
   (R)-3-hydroxy-cis-dodec-5-enoyl-[acyl-carrier protein] => H2O + trans-3-cis-5-dodecenoyl-[acyl-carrier protein]  (cytosol)
   Genes: BCPNCO_18225

40. enoyl-[acyl-carrier-protein] reductase (NADH) (n-C12:1) (rxn08386_c0), EC 1.3.1.9
   H+ + NADH + trans-3-cis-5-dodecenoyl-[acyl-carrier protein] <=> NAD + cis-dodec-5-enoyl-[acyl-carrier protein]  (cytosol)
   Genes: BCPNCO_02550

41. 3-oxoacyl-[acyl-carrier-protein] synthase (n-C14:1) (rxn07998_c0), EC 2.3.1.179, 2.3.1.41
   H+ + Malonyl-acyl-carrierprotein- + cis-dodec-5-enoyl-[acyl-carrier protein] => CO2 + ACP + 3-oxo-cis-myristol-7-eoyl-[acyl-carrier protein]  (cytosol)
   Genes: BCPNCO_10345 or BCPNCO_18235 or BCPNCO_19560

42. 3-oxoacyl-[acyl-carrier-protein] reductase (n-C14:1) (rxn07989_c0), EC 1.1.1.100
   H+ + NADPH + 3-oxo-cis-myristol-7-eoyl-[acyl-carrier protein] <=> NADP + (R)-3-hydroxy-cis-myristol-7-eoyl-[acyl-carrier protein]  (cytosol)
   Genes: BCPNCO_02035 or BCPNCO_13265

43. 3-hydroxyacyl-[acyl-carrier-protein] dehydratase (n-C14:1) (rxn07977_c0), EC 4.2.1.59, 4.2.1.58, 4.2.1.60, 4.2.1.61
   (R)-3-hydroxy-cis-myristol-7-eoyl-[acyl-carrier protein] => H2O + trans-3-cis-7-myristoleoyl-[acyl-carrier protein]  (cytosol)
   Genes: BCPNCO_18225

44. enoyl-[acyl-carrier-protein] reductase (NADH) (n-C14:1) (rxn08390_c0), EC 1.3.1.9
   H+ + NADH + trans-3-cis-7-myristoleoyl-[acyl-carrier protein] <=> NAD + Tetradecenoyl-ACP  (cytosol)
   Genes: BCPNCO_02550

45. 3-oxoacyl-[acyl-carrier-protein] synthase (n-C16:1) (rxn08000_c0), EC 2.3.1.179, 2.3.1.41
   H+ + Malonyl-acyl-carrierprotein- + Tetradecenoyl-ACP => CO2 + ACP + 3-oxo-cis-palm-9-eoyl-[acyl-carrier protein]  (cytosol)
   Genes: BCPNCO_10345 or BCPNCO_18235 or BCPNCO_19560

46. 3-oxoacyl-[acyl-carrier-protein] reductase (n-C16:1) (rxn07991_c0), EC 1.1.1.100
   H+ + NADPH + 3-oxo-cis-palm-9-eoyl-[acyl-carrier protein] <=> NADP + (R)-3-hydroxy-cis-palm-9-eoyl-[acyl-carrier protein]  (cytosol)
   Genes: BCPNCO_02035 or BCPNCO_13265

47. 3-hydroxyacyl-[acyl-carrier-protein] dehydratase (n-C16:1) (rxn07978_c0), EC 4.2.1.59, 4.2.1.58, 4.2.1.60, 4.2.1.61
   (R)-3-hydroxy-cis-palm-9-eoyl-[acyl-carrier protein] => H2O + trans-3-cis-9-palmitoleoyl-[acyl-carrier protein]  (cytosol)
   Genes: BCPNCO_18225

48. enoyl-[acyl-carrier-protein] reductase (NADH) (n-C16:1) (rxn08394_c0), EC 1.3.1.9
   H+ + NADH + trans-3-cis-9-palmitoleoyl-[acyl-carrier protein] <=> NAD + Hexadecenoyl-ACP  (cytosol)
   Genes: BCPNCO_02550

49. 3-oxoacyl-[acyl-carrier-protein] synthase (n-C18:1) (rxn08002_c0), EC 2.3.1.179, 2.3.1.41
   H+ + Malonyl-acyl-carrierprotein- + Hexadecenoyl-ACP => CO2 + ACP + 3-oxo-cis-vacc-11-enoyl-[acyl-carrier protein]  (cytosol)
   Genes: BCPNCO_10345 or BCPNCO_18235 or BCPNCO_19560

50. 3-oxoacyl-[acyl-carrier-protein] reductase (n-C18:1) (rxn07993_c0), EC 1.1.1.100
   H+ + NADPH + 3-oxo-cis-vacc-11-enoyl-[acyl-carrier protein] <=> NADP + (R)-3-hydroxy-cis-vacc-11-enoyl-[acyl-carrier protein]  (cytosol)
   Genes: BCPNCO_02035 or BCPNCO_13265

51. 3-hydroxyacyl-[acyl-carrier-protein] dehydratase (n-C18:1) (rxn07980_c0), EC 4.2.1.59, 4.2.1.58, 4.2.1.60, 4.2.1.61
   (R)-3-hydroxy-cis-vacc-11-enoyl-[acyl-carrier protein] => H2O + trans-3-cis-11-vacceoyl-[acyl-carrier protein]  (cytosol)
   Genes: BCPNCO_18225

52. enoyl-[acyl-carrier-protein] reductase (NADH) (n-C18:1) (rxn08398_c0), EC 1.3.1.9
   H+ + NADH + trans-3-cis-11-vacceoyl-[acyl-carrier protein] <=> NAD + Octadecenoyl-ACP  (cytosol)
   Genes: BCPNCO_02550

53. beta-ketoacyl-ACP synthase (2) (rxn08766_c0), EC 2.3.1.180
   H+ + Acetyl-CoA + Malonyl-acyl-carrierprotein- => CO2 + CoA + Acetoacetyl-ACP  (cytosol)
   Genes: BCPNCO_18260
   KEGG R10707; MetaNetX MNXR100913

54. b-ketoacyl synthetase (Iso-C14:0) (rxn13667_c0), EC 2.3.1.179, 2.3.1.41
   12 H+ + 8 NADPH + 4 Malonyl-acyl-carrierprotein- + Iso-C6:0 ACP => 4 H2O + 4 CO2 + 8 NADP + 4 ACP + Iso-C14:0 ACP  (cytosol)
   Genes: BCPNCO_10345 or BCPNCO_18235 or BCPNCO_19560

55. b-ketoacyl synthetase (Iso-C15:0) (rxn13668_c0), EC 2.3.1.179, 2.3.1.41
   12 H+ + 8 NADPH + 4 Malonyl-acyl-carrierprotein- + Iso-C7:0 ACP => 4 H2O + 4 CO2 + 8 NADP + 4 ACP + iso-C15:0 ACP  (cytosol)
   Genes: BCPNCO_10345 or BCPNCO_18235 or BCPNCO_19560

56. b-ketoacyl synthetase (C15:0) (rxn13669_c0), EC 2.3.1.179, 2.3.1.41
   15 H+ + 10 NADPH + 5 Malonyl-acyl-carrierprotein- + Fatty Acid (n-C5:0 ACP) => 5 H2O + 5 CO2 + 10 NADP + 5 ACP + pentadecanoyl-ACP (n-C15:0ACP)  (cytosol)
   Genes: BCPNCO_10345 or BCPNCO_18235 or BCPNCO_19560

57. b-ketoacyl synthetase (Iso-C16:0) (rxn13671_c0), EC 2.3.1.179, 2.3.1.41
   15 H+ + 10 NADPH + 5 Malonyl-acyl-carrierprotein- + Iso-C6:0 ACP => 5 H2O + 5 CO2 + 10 NADP + 5 ACP + Iso-C16:0 ACP  (cytosol)
   Genes: BCPNCO_10345 or BCPNCO_18235 or BCPNCO_19560

58. b-ketoacyl synthetase (C17:0) (rxn13673_c0), EC 2.3.1.179, 2.3.1.41
   18 H+ + 12 NADPH + 6 Malonyl-acyl-carrierprotein- + Fatty Acid (n-C5:0 ACP) => 6 H2O + 6 CO2 + 12 NADP + 6 ACP + heptadecanoyl-ACP (n-C17:0ACP)  (cytosol)
   Genes: BCPNCO_10345 or BCPNCO_18235 or BCPNCO_19560

59. MALONYL-ACPDECARBOX-RXN (rxn27984_c0), EC 2.3.1.179, 2.3.1.41
   H+ + Malonyl-acyl-carrierprotein- => CO2 + Acetyl-ACP  (cytosol)
   Genes: BCPNCO_10345 or BCPNCO_18235 or BCPNCO_19560